One subsystem of Path2Models BMID000000140975, a genome-scale metabolic model of Thermosynechococcus elongatus (strain BP-1): 1 reaction and 4 genes.
The model assigns no subsystems; reactions are grouped by the KEGG pathway of their KEGG reaction, so a group may be only a fragment of its pathway. Arrows are two-way because the pipeline did not curate directions.

1. Acetyl-CoA:carbon-dioxide ligase (ADP-forming), EC 6.4.1.2
   H(+) + malonyl-CoA(5-) + ADP + phosphate <=> acetyl-CoA(4-) + ATP + bicarbonate  (intracellular)
   Genes: tll1311 or tlr1295 or tlr1643 or tlr1808

Subsystem: Aflatoxin biosynthesis